Model Exported from COBRA Toolbox (gibbslab/GSMs): Cysteine and methionine metabolism
Organism: an organism or community that the file does not name
40 reactions and 103 genes.
The model file names no subsystems; reactions are grouped by the subsystem or pathway that their identifiers have in BiGG, VMH, KEGG or MetaCyc, so a group may be only a fragment of its pathway.

- Acetyl_CoA + L_Serine → CoA + O_Acetyl_L_serine in the cytosol. serine O-acetyltransferase, encoded by 102595199 and 102590258 and 102586509 and 102605877.
- Hydrogen sulfide + O_Acetyl_L_serine → L_Cysteine + Acetate in the cytosol. O3-Acetyl-L-serine acetate-lyase (adding hydrogen sulfide), encoded by (102603277 and 102592568 and 102601819 and 102602372 and 102592225 and 102585362 and 102602714 and 102577740 and 102577558) or (102601315 and 102604154).
- L_Cysteine + O_Acetyl_L_homoserine ⇌ L_Cystathionine + Acetate in the cytosol. O-Acetyl-L-homoserine succinate-lyase (adding cysteine), encoded by 102577457 and 102577796 and 102601571.
- H2O + L_Cystathionine ⇌ NH3 + Pyruvate + L_Homocysteine in the cytosol. Beta-cystathionase, encoded by 102577774.
- L_Homocysteine + 5_Methyltetrahydropteroyltri_L_glutamate ⇌ L_Methionine + Tetrahydropteroyltri_L_glutamate in the cytosol. 5-Methyltetrahydropteroyltri-L-glutamate:L-homocysteine, encoded by 102588440 and 102577638.
- H2O + N_Formyl_L_methionine ⇌ L_Methionine + Formate in the cytosol. N-Formyl-L-methionine amidohydrolase, no gene assigned.
- Oxygen + 1,2_Dihydroxy_5_(methylthio)pent_1_en_3_one ⇌ Formate + 4_Methylthio_2_oxobutanoic acid in the cytosol. 1,2-dihydroxy-5-(methylthio)pent-1-en-3-one:oxygen oxidoreductase, encoded by 102599891 and 102577691 and 102602799 and 107061612.
- L_Glutamate + 4_Methylthio_2_oxobutanoic acid ⇌ 2_Oxoglutarate + L_Methionine in the cytosol. 2-keto-4-methylthiobutyrate transamination, encoded by 102586777 and 102590152 and 102578536 and 102584172 and 102594104 and 102586039 and 102606206.
- 2_Oxoglutarate + L_Cysteine ⇌ DL_Glutamate + Mercaptopyruvate in the cytosol. L-Cysteine:2-oxoglutarate aminotransferase, encoded by 102605614 or (102579446 and 102589321) or (102591539 and 102605189).
- NADH + H+ + Mercaptopyruvate → NAD+ + 3_Mercaptolactate in the cytosol. 3-Mercaptolactate:NAD+ oxidoreductase, encoded by 102604318 and 102577778.
- Mercaptopyruvate + Sulfite → Pyruvate + Thiosulfate in the cytosol. 3-Mercaptopyruvate:cyanide sulfurtransferase, encoded by 102606407 and 102588680.
- H2O + L_Cysteine ⇌ NH3 + Pyruvate + Hydrogen sulfide in the cytosol. L-Cysteine L-homocysteine-lyase (deaminating), encoded by 102577774.
- Hydrogen sulfide + O_Succinyl_L_homoserine → Succinate + L_Homocysteine in the cytosol. O-Succinyl-L-homoserine succinate-lyase (adding cysteine), encoded by 102577457 and 102577796 and 102601571.
- S_Adenosyl_L_methionine + L_Homocysteine → L_Methionine + S_Adenosyl_L_homocysteine in the cytosol. S-Adenosyl-L-methionine:L-homocysteine S-methyltransferase, encoded by 102595885 and 102595383.
- S_Adenosyl_L_methionine + DNA cytosine ⇌ S_Adenosyl_L_homocysteine + DNA 5_methylcytosine in the cytosol. S-Adenosyl-L-methionine:DNA (cytosine-5-)-methyltransferase, encoded by (102604332 and 102580641 and 102587106 and 102589952) or (102596389 and 102596406).
- H2O + S_Adenosyl_L_homocysteine → L_Homocysteine + Adenosine in the cytosol. S-Adenosyl-L-homocysteine hydrolase, encoded by 102582199 and 102601997.
- H2O + L_Methionine → NH3 + 2_Oxobutanoate + Methanethiol in the cytosol. L-Methionine methanethiol-lyase (deaminating), encoded by 102589744 and 102601278.
- H2O + 3_Sulfinylpyruvate ⇌ Pyruvate + Sulfite in the cytosol. 3-SULFINYL-PYRUVATE-SPON-RXN, no gene assigned.
- O_Acetyl_L_serine + Thiosulfate → Acetate + S_Sulfo_L_cysteine in the cytosol. O3-Acetyl-L-serine acetate-lyase (adding hydrogen sulfide), no gene assigned.
- 2_Oxoglutarate + L_Cysteate ⇌ L_Glutamate + 3_Sulfopyruvate in the cytosol. L-Cysteate:2-oxoglutarate aminotransferase, encoded by 102605614 or (102579446 and 102589321) or (102591539 and 102605189).
- NAD+ + (2R)_3_Sulfolactate ⇌ NADH + H+ + 3_Sulfopyruvate in the cytosol. (R)-2-hydroxyacid:NAD+ oxidoreductase, encoded by (102577663 and 102585937) or (102606140 and 102586760 and 102595203 and 102586271 and 102598930 and 102594993 and 102601823).
- 2_Oxoglutarate + 3_Sulfino_L_alanine ⇌ L_Glutamate + 3_Sulfinylpyruvate in the cytosol. 3-Sulfino-L-alanine:2-oxoglutarate aminotransferase, encoded by 102605614 or (102579446 and 102589321) or (102591539 and 102605189).
- NAD+ + 2 L_Cysteine → NADH + H+ + L_Cystine in the cytosol. NADH:L-cystine oxidoreductase, no gene assigned.
- H2O + L_Cystine → NH3 + Pyruvate + Thiocysteine in the cytosol. L-Cystine Lysteine-lyase (deaminating), encoded by 102577774.
- L_Cysteine + O_Succinyl_L_homoserine → Succinate + L_Cystathionine in the cytosol. 4-O-succinyl-L-homoserine:L-cysteine S-(3-amino-3-carboxypropyl)transferase, encoded by 102577457 and 102577796 and 102601571.
- Oxygen + L_Cysteine ⇌ 3_Sulfino_L_alanine in the cytosol. L-Cysteine:oxygen oxidoreductase, no gene assigned.
- H2O + O_Succinyl_L_homoserine → NH3 + Succinate + 2_Oxobutanoate in the cytosol. O-Succinyl-L-homoserine succinate-lyase (adding cysteine), encoded by 102577457 and 102577796 and 102601571.
- Diphosphate + Orthophosphate + S_Adenosyl_L_methionine → H2O + ATP + L_Methionine in the cytosol. ATP:L-methione S-adenosyltransferase, encoded by 102578902 and 102588511 and 102591461 and 102586863.
- H+ + S_Adenosyl_L_methionine → CO2 + S_Adenosylmethioninamine in the cytosol. S-Adenosyl-L-methionine carboxy-lyase, encoded by 102606123 and 102601725 and 102589057 and 102595539 and 102596192.
- Spermidine + S_Adenosylmethioninamine ⇌ 5'_Methylthioadenosine + Spermine in the cytosol. S-Adenosylmethioninamine:putrescine 3-aminopropyltransferase, encoded by 102582757 and 102586756 and 102587738 and 102598287 and 102597964.
- H2O + 5'_Methylthioadenosine → Adenine + 5_Methylthio_D_ribose in the cytosol. Methylthioadenosine methylthioribohydrolase, encoded by 102581476.
- ATP + 5_Methylthio_D_ribose → ADP + S_Methyl_5_thio_D_ribose 1_phosphate in the cytosol. ATP:S5-methyl-5-thio-D-ribose 1-phosphotransferase, encoded by 102601472.
- S_Methyl_5_thio_D_ribose 1_phosphate → S_Methyl_5_thio_D_ribulose 1_phosphate in the cytosol. 5-Methylthio-5-deoxy-D-ribose-1-phosphate ketol-isomerase, encoded by 102596204.
- S_Methyl_5_thio_D_ribulose 1_phosphate → H2O + 2,3_Diketo_5_methylthiopentyl_1_phosphate in the cytosol. S-Methyl-5-thio-D-ribulose-1-phosphate hydro-lyase, encoded by 102592458 and 102598247.
- H2O + 2,3_Diketo_5_methylthiopentyl_1_phosphate → Orthophosphate + 1,2_Dihydroxy_5_(methylthio)pent_1_en_3_one in the cytosol. 5-(Methylthio)-2,3-dioxopentyl-phosphate phosphohydrolase, encoded by 102592458 and 102598247.
- Oxygen + 1,2_Dihydroxy_5_(methylthio)pent_1_en_3_one → Formate + CO + 3_(Methylthio)propionic acid in the cytosol. 1,2-dihydroxy-5-(methylthio)pent-1-en-3-one:oxygen oxidoreductase, encoded by 102599891 and 102577691 and 102602799 and 107061612.
- Putrescine + S_Adenosylmethioninamine → Spermidine + 5'_Methylthioadenosine in the cytosol. S-Adenosylmethioninamine:putrescine 3-aminopropyltransferase, encoded by 102582757 and 102586756 and 102587738 and 102598287 and 102597964.
- S_Adenosyl_L_methionine → 5'_Methylthioadenosine + 1_Aminocyclopropane_1_carboxylate in the cytosol. S-Adenosyl-L-methionine methylthioadenosine-lyase, encoded by 102583502 and 102584912 and 102583042 and 102577574 and 102605100 and 102577619 and 102582710 and 102588307 and 102582615 and 102598934 and 102584590 and 102580821 and 102606459 and 102599253.
- Oxygen + 1_Aminocyclopropane_1_carboxylate + Ascorbate → 2 H2O + CO2 + Cyanide + Dehydroascorbate + Ethylene in the cytosol. 1-aminocyclopropane-1-carboxylate oxygenase (ethylene-forming), encoded by 102584835 and 102584001 and 102577821 and 102582504 and 102577542 and 102592023 and 102577917 and 102578788.
- Acetyl_CoA + L_Homoserine → CoA + O_Acetyl_L_homoserine in the cytosol. Acetyl-CoA:L-homoserine O-acetyltransferase, no gene assigned.